P3_G9 (Mvgnu/glyclact): Secondary transporters
Organism: an organism or community that the file does not name
11 reactions and 8 genes.
The model file names no subsystems; reactions are grouped by the subsystem or pathway that their identifiers have in BiGG, VMH, KEGG or MetaCyc, so a group may be only a fragment of its pathway.

reaction | equation | compartment | EC | gene rule | PMID
ABG4t2 | 4-aminobenzoate-glutamate [extracellular space] + H+ [extracellular space] => 4-aminobenzoate-glutamate [cytosol] + H+ [cytosol] | several | - | FAFGDGMC_02032 | -
CAt6 | Calcium [cytosol] + Sodium [extracellular space] <=> Calcium [extracellular space] + Sodium [cytosol] | several | - | - | -
CELBt2 | Cellobiose [extracellular space] + H+ [extracellular space] => Cellobiose [cytosol] + H+ [cytosol] | several | - | FAFGDGMC_05218 | -
Chorismate transport inout via proton symport | Chorismate [extracellular space] + H+ [extracellular space] => Chorismate [cytosol] + H+ [cytosol] | several | - | - | -
GALt2_3 | Beta D-Galactose [extracellular space] + H+ [extracellular space] => Beta D-Galactose [cytosol] + H+ [cytosol] | several | - | FAFGDGMC_05218 | -
GLCAt2 | Alpha D-glucose [extracellular space] + H+ [extracellular space] => Alpha D-glucose [cytosol] + H+ [cytosol] | several | - | FAFGDGMC_05218 | -
MALt3r | H+ [extracellular space] + L-Malate [cytosol] => H+ [cytosol] + L-Malate [extracellular space] | several | - | FAFGDGMC_02148 or FAFGDGMC_05641 | -
D sorbitol transport in via proton symport | H+ [extracellular space] + D-Sorbitol [extracellular space] => H+ [cytosol] + D-Sorbitol [cytosol] | several | - | FAFGDGMC_04605 or FAFGDGMC_05218 | -
XANt3 | Uracil [extracellular space] + Xanthine [extracellular space] => Uracil [cytosol] + Xanthine [cytosol] | several | - | FAFGDGMC_01869 | -
Major Facilitator(MFS) TCDB:2.A.18.6.3 | L-Aspartate [extracellular space] + Sodium [extracellular space] => L-Aspartate [cytosol] + Sodium [cytosol] | several | - | FAFGDGMC_03646 | -
Major Facilitator(MFS) TCDB:2.A.1.14.6 | Sodium [extracellular space] + Phosphate [extracellular space] => Sodium [cytosol] + Phosphate [cytosol] | several | - | FAFGDGMC_02784 | -